Mycolic acid biosynthesis - Aquimarina sp. ERC-38
KEGG pathway aqe00074
Organism: Aquimarina sp. ERC-38 (Prokaryotes > Bacteria > Bacteroidota > Aquimarina)
The steps and any description are KEGG's general ones. This genome's genes are matched to them by orthology.
Class: Metabolism > Lipid metabolism

Reactions
Malonyl-CoA + Acyl-carrier protein => Malonyl-[acyl-carrier protein]. Malonyl-CoA + Acyl-carrier protein <=> CoA + Malonyl-[acyl-carrier protein] (R01626, EC 2.3.1.39). Catalysed by [acyl-carrier-protein] S-malonyltransferase: fabD (NBT05_00870).

Other genes on the map
NBT05_04795: acyl carrier protein [K02078]
NBT05_14370: phosphopantetheine-binding protein [K02078]
NBT05_05445: acyl-ACP desaturase [K03921; EC 1.14.19.2, 1.14.19.11, 1.14.19.26]
